A KEGG organism pathway
Organism: Bacillus subtilis QB928 (Prokaryotes > Bacteria > Bacilli > Bacillus)
Derived from the reference map by orthology, which does not show that the pathway is active here.

## Reactions
Pectate => 4-(4-Deoxy-alpha-D-gluc-4-enuronosyl)-D-galacturonate. Pectate <=> 4-(4-Deoxy-alpha-D-gluc-4-enuronosyl)-D-galacturonate + Pectate (R02361, EC 4.2.2.2). Catalysed by pectate lyase: pel (B657_07560); pectate lyase C: pelC (B657_34950).

Name of this pathway: Pentose and glucuronate interconversions - Bacillus subtilis QB928
KEGG pathway bsq00040
Class: Metabolism > Carbohydrate metabolism

## Modules complete in this genome
Galacturonate degradation, bacteria, galacturonate => pyruvate + glyceraldehyde-3P (M00631)
